AGORA 1.03 Lactobacillus acidophilus NCFM: Reactions with no subsystem
Organism: Lactobacillus acidophilus NCFM
8 reactions and 11 genes.

- ADP [cytosol] + 4 H+ [extracellular space] + phosphate [cytosol] => ATP [cytosol] + H2O [cytosol] + 3 H+ [cytosol]. ATP synthase (four protons for one ATP), encoded by 272621.20.peg.746 and 272621.20.peg.748 and 272621.20.peg.747 and 272621.20.peg.751 and 272621.20.peg.750 and 272621.20.peg.749 and 272621.20.peg.745 and 272621.20.peg.752.
- Fe2+ + Ferricytochrome c => Fe3+ + Ferrocytochrome C in the cytosol. Ferricytochrome-c:Fe2+ oxidoreductase, no gene assigned.
- 0.0079397 10-Formyltetrahydrofolate + 0.0079397 2-Demethylmenaquinone 8 + 0.0079397 5-Methyltetrahydrofolate + 0.0079397 acyl carrier protein + 0.0018061 Peptidoglycan polymer (n subunits) + 0.0079397 Adenosylcobalamin + 0.0018061 Anteisoheptadecanoyllipoteichoic acid (n=24), linked, unsubstituted + 0.0018061 Anteisoheptadecanoyllipoteichoic acid (n=24), linked, N-acetyl-D-glucosamine + 0.0018061 Anteisoheptadecanoyllipoteichoic acid (n=24), linked, D-alanine substituted + 0.0018061 Anteisoheptadecanoyllipoteichoic acid (n=24), linked, glucose substituted + 0.26756 L-alanine + 0.0079397 S-Adenosyl-L-methionine + 0.1934 L-argininium(1+) + 0.14833 L-asparagine + 0.14833 L-aspartate(1-) + 41.2914 ATP + 0.0079397 calcium(2+) + 0.0079397 Chloride + 0.0085871 cardiolipin (tetraoctadecanoyl, n-C18:0) + 0.0085871 cardiolipin (14-methyl-hexadecanoyl, anteiso-C17) + 0.0085871 cardiolipin (15-methyl-hexadecanoyl, iso-C17) + 0.0079397 CoA + 0.0079397 Co2+ + 0.026124 CTP + 0.0079397 Cu2+ + 0.056954 L-cysteine + 0.013437 dATP + 0.013437 dCTP + 0.013437 dGTP + DNA replication + 0.013437 dTTP + 0.0079397 FAD + 0.0079397 Fe2+ + 0.0079397 Fe3+ + 0.26101 L-glutamine + 0.26101 L-glutamate(1-) + 0.40933 Glycine + 0.0018061 glycerol teichoic acid (n=45), linked, unsubstituted + 0.0018061 glycerol teichoic acid (n=45), linked, D-ala substituted + 0.0018061 glycerol teichoic acid (n=45), linked, glucose substituted + 0.0079397 Reduced glutathione + 0.042403 GTP + 37.16 H2O + 0.081948 L-histidine + 0.0018061 Isoheptadecanoyllipoteichoic acid (n=24), linked, unsubstituted + 0.0018061 Isoheptadecanoyllipoteichoic acid (n=24), linked, N-acetyl-D-glucosamine + 0.0018061 Isoheptadecanoyllipoteichoic acid (n=24), linked, D-alanine substituted + 0.0018061 Isoheptadecanoyllipoteichoic acid (n=24), linked, glucose substituted + 0.27043 L-isoleucine + 0.0079397 potassium + 0.34746 L-leucine + 0.3237 L-lysinium(1+) + 0.1135 L-methionine + 0.0079397 magnesium + 0.0079397 Mn2+ + 0.0079397 Menaquinone 8 + 0.0079397 NAD+ + 0.0079397 NADP+ + 0.0085871 phosphatidylethanolamine (dioctadecanoyl, n-C18:0) + 0.0085871 Phosphatidylethanolamine (14-methyl-hexadecanoyl, anteiso-C17) + 0.0085871 Phosphatidylethanolamine (15-methyl-hexadecanoyl, iso-C17) + 0.0085871 Phosphatidylglycerol (dioctadecanoyl, n-C18:0) + 0.0085871 Phosphatidylglycerol (14-methyl-hexadecanoyl, anteiso-C17) + 0.0085871 Phosphatidylglycerol (15-methyl-hexadecanoyl, iso-C17) + 0.17619 L-phenylalanine + 0.0079397 Protoheme + 0.16103 L-proline + Protein biosynthesis + 0.0079397 Putrescine + 0.0079397 Pyridoxal 5-phosphate + 0.0079397 Ubiquinone-8 + 0.0079397 Riboflavin + RNA transcription + 0.21675 L-serine + 0.0079397 Siroheme + 0.0079397 sulfate + 0.0079397 Spermidine + 0.0018061 Stearoyllipoteichoic acid (n=24), linked, unsubstituted + 0.0018061 Stearoyllipoteichoic acid (n=24), linked, N-acetyl-D-glucosamine + 0.0018061 Stearoyllipoteichoic acid (n=24), linked, D-alanine substituted + 0.0018061 Stearoyllipoteichoic acid (n=24), linked, glucose substituted + 0.0018061 minor teichoic acid (acetylgalactosamine glucose phosphate, n=30) + 0.0079397 5,6,7,8-Tetrahydrofolate + 0.0079397 Thiamine diphosphate + 0.18684 L-threonine + 0.054496 L-tryptophan + 0.11104 L-tyrosine + 0.0018061 Undecaprenyl diphosphate + 0.028225 UTP + 0.30772 L-valine + 0.0079397 Zinc => 0.0072242 Peptidoglycan polymer (n-1 subunits) + 41.257 ADP + 0.0079397 apoprotein + Produced biomass + 0.0079397 Cobinamide + 0.0079397 5,6-Dimethylbenzimidazole + 41.257 H+ + 41.2491 phosphate + 0.18489 Diphosphate in the cytosol. biomass205, no gene assigned.
- Hydrogen [cytosol] + 2 H+ [cytosol] + Ubiquinone-8 [cytosol] => 2 H+ [extracellular space] + Ubiquinol-8 [cytosol]. hydrogenase (ubiquinone-8: 2 protons), encoded by 272621.20.peg.1559.
- H+ + NADH + Ubiquinone-8 => NAD+ + Ubiquinol-8 in the cytosol. NADH dehydrogenase (ubiquinone-8 ), encoded by 272621.20.peg.1558 or 272621.20.peg.1557.
- 2-Demethylmenaquinone 8 + H+ + NADH => 2-Demethylmenaquinol 8 + NAD+ in the cytosol. NADH dehydrogenase (demethylmenaquinone-8 & 0 protons), encoded by 272621.20.peg.1558 or 272621.20.peg.1557.
- 2 H+ [cytosol] + Menaquinol 8 [cytosol] + 0.5 O2 [cytosol] => H2O [cytosol] + 2 H+ [extracellular space] + Menaquinone 8 [cytosol]. cytochrome oxidase bd (menaquinol-8: 2 protons), encoded by 272621.20.peg.1559.
- H+ + Menaquinone 8 + NADH => Menaquinol 8 + NAD+ in the cytosol. NADH dehydrogenase (menaquinone-8 & 0 protons), encoded by 272621.20.peg.1558 or 272621.20.peg.1557.

Genes: 272621.20.peg.746, 272621.20.peg.748, 272621.20.peg.747, 272621.20.peg.751, 272621.20.peg.750, 272621.20.peg.749, 272621.20.peg.745, 272621.20.peg.752, 272621.20.peg.1559, 272621.20.peg.1558, 272621.20.peg.1557